A KEGG organism pathway
Organism: Listeria monocytogenes SLCC2540 (serotype 3b) (Prokaryotes > Bacteria > Bacilli > Listeria)
Derived from the reference map by orthology, which does not show that the pathway is active here.

[Reaction sequence 1]
1) D-Fructose 6-phosphate => D-Glucosamine 6-phosphate. L-Glutamine + D-Fructose 6-phosphate <=> L-Glutamate + D-Glucosamine 6-phosphate (R00768, EC 2.6.1.16). Catalysed by glutamine---fructose-6-phosphate transaminase (isomerizing): glmS (LMOSLCC2540_0738).
2) D-Glucosamine 6-phosphate <=> alpha-D-Glucosamine 1-phosphate. alpha-D-Glucosamine 1-phosphate <=> D-Glucosamine 6-phosphate (R02060, EC 5.4.2.10). Catalysed by phosphoglucosamine mutase: glmM (LMOSLCC2540_2215).
3) alpha-D-Glucosamine 1-phosphate => N-Acetyl-alpha-D-glucosamine 1-phosphate. Acetyl-CoA + alpha-D-Glucosamine 1-phosphate <=> CoA + N-Acetyl-alpha-D-glucosamine 1-phosphate (R05332, EC 2.3.1.157). Catalysed by bifunctional UDP-N-acetylglucosamine pyrophosphorylase / glucosamine-1-phosphate N-acetyltransferase: gcaD (LMOSLCC2540_0201).
4) N-Acetyl-alpha-D-glucosamine 1-phosphate => UDP-N-acetyl-alpha-D-glucosamine. UTP + N-Acetyl-alpha-D-glucosamine 1-phosphate <=> Diphosphate + UDP-N-acetyl-alpha-D-glucosamine (R00416, EC 2.7.7.23). Catalysed by bifunctional UDP-N-acetylglucosamine pyrophosphorylase / glucosamine-1-phosphate N-acetyltransferase: gcaD.
5) UDP-N-acetyl-alpha-D-glucosamine => UDP-N-acetyl-3-(1-carboxyvinyl)-D-glucosamine. Phosphoenolpyruvate + UDP-N-acetyl-alpha-D-glucosamine <=> UDP-N-acetyl-3-(1-carboxyvinyl)-D-glucosamine + Orthophosphate (R00660, EC 2.5.1.7). Catalysed by UDP-N-acetylglucosamine 1-carboxyvinyltransferase: murA-1 (LMOSLCC2540_2559), murA-2 (LMOSLCC2540_2585).
6) UDP-N-acetyl-3-(1-carboxyvinyl)-D-glucosamine => UDP-N-acetylmuramate. UDP-N-acetylmuramate + NAD+ <=> UDP-N-acetyl-3-(1-carboxyvinyl)-D-glucosamine + NADH + H+ (R03191, EC 1.3.1.98). Catalysed by UDP-N-acetylmuramate dehydrogenase: LMOSLCC2540_1498, LMOSLCC2540_1499. Alternatively: UDP-N-acetylmuramate + NADP+ <=> UDP-N-acetyl-3-(1-carboxyvinyl)-D-glucosamine + NADPH + H+ (R03192, EC 1.3.1.98). Catalysed by UDP-N-acetylmuramate dehydrogenase: LMOSLCC2540_1498, LMOSLCC2540_1499.

[Reaction sequence 2]
1) alpha-D-Glucose => alpha-D-Glucose 6-phosphate. ATP + alpha-D-Glucose <=> ADP + alpha-D-Glucose 6-phosphate (R01786, EC 2.7.1.2). Catalysed by glucokinase: glcK (LMOSLCC2540_1389).
2) alpha-D-Glucose 6-phosphate <=> D-Glucose 1-phosphate. D-Glucose 1-phosphate <=> alpha-D-Glucose 6-phosphate (R00959, EC 5.4.2.2). Catalysed by phosphoglucomutase: LMOSLCC2540_2508.
3) D-Glucose 1-phosphate <=> UDP-glucose. UTP + D-Glucose 1-phosphate <=> Diphosphate + UDP-glucose (R00289, EC 2.7.7.9). Catalysed by UTP--glucose-1-phosphate uridylyltransferase: galU (LMOSLCC2540_1074).

[Reaction sequence 3 (genes listed for only part of it)]
1) D-Fructose 6-phosphate <=> D-Mannose 6-phosphate. D-Mannose 6-phosphate <=> D-Fructose 6-phosphate (R00772, EC 5.3.1.8). Catalysed by mannose-6-phosphate isomerase: manA (LMOSLCC2540_2207).
2) D-Mannose 6-phosphate <=> D-Mannose 1-phosphate (R01818, EC 5.4.2.8). Catalysed by phosphomannomutase: LMOSLCC2540_0862.
3) D-Mannose 1-phosphate <=> GDP-mannose. Reaction R00885. No gene is listed for this step.

[Further reactions]
* UDP-glucose <=> UDP-alpha-D-galactose (R00291, EC 5.1.3.2). Catalysed by UDP-glucose 4-epimerase: galE (LMOSLCC2540_2510).
* D-Glucosamine 6-phosphate => D-Fructose 6-phosphate. D-Glucosamine 6-phosphate + H2O <=> D-Fructose 6-phosphate + Ammonia (R00765, EC 3.5.99.6). Catalysed by glucosamine-6-phosphate deaminase: nagB (LMOSLCC2540_0956), LMOSLCC2540_2393.
* UDP-N-acetyl-alpha-D-glucosamine <=> UDP-N-acetyl-D-mannosamine (R00420, EC 5.1.3.14). Catalysed by UDP-N-acetylglucosamine 2-epimerase (non-hydrolysing): mnaA (LMOSLCC2540_2570).
* Chitin => N-Acetyl-D-glucosamine. Chitin + H2O <=> N-Acetyl-D-glucosamine + Chitin (R01206, EC 3.2.1.14). Catalysed by chitinase: chiA (LMOSLCC2540_0113), LMOSLCC2540_1964.
* N-Acetyl-D-mannosamine 6-phosphate <=> N-Acetyl-D-glucosamine 6-phosphate. N-Acetyl-D-glucosamine 6-phosphate <=> N-Acetyl-D-mannosamine 6-phosphate (R02087, EC 5.1.3.9). Catalysed by N-acylglucosamine-6-phosphate 2-epimerase: LMOSLCC2540_2851.
* N-Acetyl-D-glucosamine 6-phosphate => D-Glucosamine 6-phosphate. N-Acetyl-D-glucosamine 6-phosphate + H2O <=> D-Glucosamine 6-phosphate + Acetate (R02059, EC 3.5.1.25). Catalysed by N-acetylglucosamine-6-phosphate deacetylase: nagA-1 (LMOSLCC2540_0955), nagA-2 (LMOSLCC2540_2205).
* N-Acetyl-D-glucosamine => N-Acetyl-D-glucosamine 6-phosphate. Protein N(pi)-phospho-L-histidine + N-Acetyl-D-glucosamine <=> Protein histidine + N-Acetyl-D-glucosamine 6-phosphate (R05199, EC 2.7.1.193). Catalysed by sugar PTS system EIIA component: LMOSLCC2540_1017.
* Chitin => Chitobiose. Chitin + H2O <=> Chitobiose + Chitin (R02334, EC 3.2.1.14). Catalysed by chitinase: chiA, LMOSLCC2540_1964.
* N-Acetylmuramic acid 6-phosphate <=> N-Acetyl-D-glucosamine 6-phosphate. (R)-Lactate + N-Acetyl-D-glucosamine 6-phosphate <=> N-Acetylmuramic acid 6-phosphate + H2O (R08555, EC 4.2.1.126). Catalysed by N-acetylmuramic acid 6-phosphate etherase: murQ (LMOSLCC2540_1741).
* N-Acetylmuramate => N-Acetylmuramic acid 6-phosphate. N-Acetylmuramate + Protein N(pi)-phospho-L-histidine <=> N-Acetylmuramic acid 6-phosphate + Protein histidine (R08559, EC 2.7.1.192). Catalysed by sugar PTS system EIIA component: LMOSLCC2540_1017.
* alpha-D-Glucose 6-phosphate <=> beta-D-Fructose 6-phosphate (R02740, EC 5.3.1.9). Catalysed by glucose-6-phosphate isomerase: pgi (LMOSLCC2540_2402).
* alpha-D-Glucose 6-phosphate <=> D-Fructose 6-phosphate (R13199, EC 5.3.1.9). Catalysed by glucose-6-phosphate isomerase: pgi.
* D-Glucose 1-phosphate => dTDP-glucose. dTTP + D-Glucose 1-phosphate <=> Diphosphate + dTDP-glucose (R02328, EC 2.7.7.24). Catalysed by glucose-1-phosphate thymidylyltransferase: rfbA (LMOSLCC2540_1078).
* D-Mannose => D-Mannose 6-phosphate. Protein N(pi)-phospho-L-histidine + D-Mannose <=> Protein histidine + D-Mannose 6-phosphate (R02630, EC 2.7.1.191). Catalysed by mannose PTS system EIIA component: LMOSLCC2540_0021, LMOSLCC2540_0783, LMOSLCC2540_2071; mannose PTS system EIIAB component: manL (LMOSLCC2540_0104); mannose PTS system EIIC component: LMOSLCC2540_0023, manM (LMOSLCC2540_0105), LMOSLCC2540_0781; mannose PTS system EIID component: LMOSLCC2540_0024, manN (LMOSLCC2540_0106), LMOSLCC2540_0780.
* D-Fructose => D-Fructose 6-phosphate. ATP + D-Fructose <=> ADP + D-Fructose 6-phosphate (R00760, EC 2.7.1.4). Catalysed by fructokinase: scrK (LMOSLCC2540_0812).
* D-Glucose => alpha-D-Glucose 6-phosphate. Protein N(pi)-phospho-L-histidine + D-Glucose <=> Protein histidine + alpha-D-Glucose 6-phosphate (R02738, EC 2.7.1.199). Catalysed by sugar PTS system EIIA component: LMOSLCC2540_1017.

[Compounds on the reference map, across all species]
UDP-glucose; D-Glucose; UDP-N-acetyl-alpha-D-glucosamine; UDP-alpha-D-galactose; D-Fructose 6-phosphate; D-Fructose; GDP-mannose; D-Glucose 1-phosphate; CMP-N-acetylneuraminate; N-Acetyl-D-glucosamine; D-Mannose; UDP-glucuronate; D-Xylose; UDP-D-xylose; D-Glucuronate; UDP-N-acetyl-D-galactosamine; D-Arabinose; L-Arabinose; alpha-D-Glucose; N-Acetylneuraminate; D-Mannose 6-phosphate; GDP-L-fucose; D-Glucosamine; D-Galacturonate; D-Glucosamine 6-phosphate; N-Acetyl-D-glucosamine 6-phosphate; GDP-glucose; alpha-D-Galactose 1-phosphate; Chitin; ADP-glucose; CDP-glucose; UDP-D-galacturonate; D-Mannose 1-phosphate; N-Acetyl-D-mannosamine; alpha-D-Glucose 6-phosphate; Pectin; Chitosan; UDP-L-arabinose; GDP-D-mannuronate; alpha-D-Galactose; Ferricytochrome b5; Ferrocytochrome b5; L-Fucose; UDP-N-acetylmuramate; N-Acetyl-D-galactosamine; UDP-N-acetyl-D-mannosamine; CDP-4-dehydro-6-deoxy-D-glucose; GDP-4-dehydro-6-deoxy-D-mannose; UDP-apiose; Chitobiose; CDP-abequose; UDP-L-rhamnose; GDP-L-galactose; 1,4-beta-D-Xylan; Arabinan; N-Acetylmuramate; GDP-6-deoxy-D-talose; L-Fucose 1-phosphate; GDP-6-deoxy-D-mannose; N-Glycoloyl-neuraminate; CDP-3,6-dideoxy-D-glucose; CDP-3,6-dideoxy-D-mannose; CMP-N-glycoloylneuraminate; UDP-alpha-D-galactofuranose; beta-L-Arabinose 1-phosphate; 1-Phospho-alpha-D-galacturonate; UDP-4-dehydro-6-deoxy-D-glucose; N-Acetyl-D-mannosamine 6-phosphate; CDP-4-dehydro-3,6-dideoxy-D-glucose; N-Acetyl-alpha-D-glucosamine 1-phosphate; UDP-N-acetyl-2-amino-2-deoxy-D-glucuronate; UDP-2-acetamido-4-dehydro-2,6-dideoxyglucose; UDP-2-acetamido-4-amino-2,4,6-trideoxy-alpha-D-glucose; UDP-N-acetyl-3-(1-carboxyvinyl)-D-glucosamine; D-Glucuronate 1-phosphate; D-Glucosaminide; alpha-D-Glucosamine 1-phosphate; UDP-N-acetyl-D-mannosaminouronate; N-Acetylneuraminate 9-phosphate; D-Galactosamine 6-phosphate; UDP-6-sulfoquinovose; UDP-N-acetyl-D-galactosaminuronic acid; GDP-L-gulose; UDP-L-Ara4N; UDP-L-Ara4FN; UDP-L-Ara4O; Undecaprenyl phosphate alpha-L-Ara4FN; Undecaprenyl phosphate alpha-L-Ara4N; alpha-D-Arabinopyranose 1-phosphate; N-Acetylmuramic acid 6-phosphate; GDP-D-arabinopyranose; CDP-4-dehydro-3,6-dideoxy-D-glucose epimer; CDP-ascarylose; UDP-4-keto-rhamnose; N-Acetyl-alpha-D-galactosamine 1-phosphate; UDP-L-arabinofuranose; UDP-2,3-diacetamido-2,3-dideoxy-alpha-D-glucuronate; UDP-2,3-diacetamido-2,3-dideoxy-alpha-D-mannuronate; 1,6-Anhydro-N-acetyl-beta-muramate; UDP-2-acetamido-2,6-dideoxy-beta-L-arabino-hexos-4-ulose; UDP-4-amino-4,6-dideoxy-N-acetyl-beta-L-altrosamine; UDP-2,4-bis(acetamido)-2,4,6-trideoxy-beta-L-altropyranose; 2,4-Bis(acetamido)-2,4,6-trideoxy-beta-L-altropyranose; Pseudaminic acid; CMP-pseudaminic acid; UDP-N,N'-diacetylbacillosamine; UDP-2-acetamido-3-amino-2,3-dideoxy-alpha-D-glucuronate; UDP-2-acetamido-2-deoxy-alpha-D-ribo-hex-3-uluronate; N,N'-Diacetyllegionaminate; CMP-N,N'-diacetyllegionaminate; 2,4-Diacetamido-2,4,6-trideoxy-D-mannopyranose; GDP-4-amino-4,6-dideoxy-alpha-D-mannose; GDP-4-acetamido-4,6-dideoxy-alpha-D-mannose; 3-Deoxy-D-glycero-D-galacto-non-2-ulopyranosonate; N-Acetylmuramic acid alpha-1-phosphate; 3-Deoxy-D-glycero-D-galacto-non-2-ulopyranosonate 9-phosphate; CMP-3-deoxy-D-glycero-D-galacto-non-2-ulopyranosonate; alpha-D-Galactosamine 1-phosphate

This pathway is Amino sugar and nucleotide sugar metabolism - Listeria monocytogenes SLCC2540 (serotype 3b).
KEGG pathway lmot00520
Class: Metabolism > Carbohydrate metabolism

[Modules complete in this genome]
* UDP-Glc biosynthesis, Glc => UDP-Glc (M00549)
* UDP-GlcNAc biosynthesis, prokaryotes, Fru-6P => UDP-GlcNAc (M00909)
* UDP-MurNAc biosynthesis, Fru-6P => UDP-MurNAc (M00995)

[Related pathways]
* Glycolysis / Gluconeogenesis; Pentose and glucuronate interconversions; Fructose and mannose metabolism; Galactose metabolism; Starch and sucrose metabolism; Polyketide sugar unit biosynthesis; Acarbose and validamycin biosynthesis; Peptidoglycan biosynthesis
